One subsystem of The Consensus Genome-Scale Metabolic Model of Yeast (hongzhonglu/digital_cell_course), a genome-scale metabolic model of Saccharomyces cerevisiae S288C: 14 reactions and 1 gene.

- H2O [cytoplasm] ⇌ H2O [vacuolar membrane]. H2O transport, cytoplasm-vacuolar membrane, no gene assigned. MetaNetX MNXR98641.
- phosphate [cytoplasm] ⇌ phosphate [vacuolar membrane]. phosphate transport, cytoplasm-vacuolar membrane, encoded by PHO91 [YNR013C]. MetaNetX MNXR102871.
- H+ [cytoplasm] ⇌ H+ [vacuolar membrane]. H+ transport, cytoplasm-vacuolar membrane, no gene assigned. MetaNetX MNXR100765.
- ATP [cytoplasm] ⇌ ATP [vacuolar membrane]. ATP transport, cytoplasm-vacuolar membrane, no gene assigned. MetaNetX MNXR96140.
- ADP [cytoplasm] ⇌ ADP [vacuolar membrane]. ADP transport, cytoplasm-vacuolar membrane, no gene assigned. MetaNetX MNXR95484.
- CO2 [cytoplasm] ⇌ CO2 [vacuolar membrane]. carbon dioxide transport, cytoplasm-vacuolar membrane, no gene assigned. MetaNetX MNXR96810.
- 1-phosphatidyl-1D-myo-inositol 3,5-bisphosphate (1-16:0, 2-16:1) [vacuolar membrane] ⇌ 1-phosphatidyl-1D-myo-inositol 3,5-bisphosphate (1-16:0, 2-16:1) [cytoplasm]. 1-phosphatidyl-1D-myo-inositol 3,5-bisphosphate (1-16:0, 2-16:1) transport, vacuolar membrane-cytoplasm, no gene assigned.
- 1-phosphatidyl-1D-myo-inositol 3,5-bisphosphate (1-16:1, 2-16:1) [vacuolar membrane] ⇌ 1-phosphatidyl-1D-myo-inositol 3,5-bisphosphate (1-16:1, 2-16:1) [cytoplasm]. 1-phosphatidyl-1D-myo-inositol 3,5-bisphosphate (1-16:1, 2-16:1) transport, vacuolar membrane-cytoplasm, no gene assigned.
- 1-phosphatidyl-1D-myo-inositol 3,5-bisphosphate (1-18:0, 2-16:1) [vacuolar membrane] ⇌ 1-phosphatidyl-1D-myo-inositol 3,5-bisphosphate (1-18:0, 2-16:1) [cytoplasm]. 1-phosphatidyl-1D-myo-inositol 3,5-bisphosphate (1-18:0, 2-16:1) transport, vacuolar membrane-cytoplasm, no gene assigned.
- 1-phosphatidyl-1D-myo-inositol 3,5-bisphosphate (1-18:1, 2-16:1) [vacuolar membrane] ⇌ 1-phosphatidyl-1D-myo-inositol 3,5-bisphosphate (1-18:1, 2-16:1) [cytoplasm]. 1-phosphatidyl-1D-myo-inositol 3,5-bisphosphate (1-18:1, 2-16:1) transport, vacuolar membrane-cytoplasm, no gene assigned.
- 1-phosphatidyl-1D-myo-inositol 3,5-bisphosphate (1-16:0, 2-18:1) [vacuolar membrane] ⇌ 1-phosphatidyl-1D-myo-inositol 3,5-bisphosphate (1-16:0, 2-18:1) [cytoplasm]. 1-phosphatidyl-1D-myo-inositol 3,5-bisphosphate (1-16:0, 2-18:1) transport, vacuolar membrane-cytoplasm, no gene assigned.
- 1-phosphatidyl-1D-myo-inositol 3,5-bisphosphate (1-16:1, 2-18:1) [vacuolar membrane] ⇌ 1-phosphatidyl-1D-myo-inositol 3,5-bisphosphate (1-16:1, 2-18:1) [cytoplasm]. 1-phosphatidyl-1D-myo-inositol 3,5-bisphosphate (1-16:1, 2-18:1) transport, vacuolar membrane-cytoplasm, no gene assigned.
- 1-phosphatidyl-1D-myo-inositol 3,5-bisphosphate (1-18:0, 2-18:1) [vacuolar membrane] ⇌ 1-phosphatidyl-1D-myo-inositol 3,5-bisphosphate (1-18:0, 2-18:1) [cytoplasm]. 1-phosphatidyl-1D-myo-inositol 3,5-bisphosphate (1-18:0, 2-18:1) transport, vacuolar membrane-cytoplasm, no gene assigned.
- 1-phosphatidyl-1D-myo-inositol 3,5-bisphosphate (1-18:1, 2-18:1) [vacuolar membrane] ⇌ 1-phosphatidyl-1D-myo-inositol 3,5-bisphosphate (1-18:1, 2-18:1) [cytoplasm]. 1-phosphatidyl-1D-myo-inositol 3,5-bisphosphate (1-18:1, 2-18:1) transport, vacuolar membrane-cytoplasm, no gene assigned.

Subsystem: Transport [c, vm]